One subsystem of Path2Models BMID000000140580, a genome-scale metabolic model of Bacillus cereus (strain G9842): 7 reactions and 25 genes.
The model assigns no subsystems; reactions are grouped by the KEGG pathway of their KEGG reaction, so a group may be only a fragment of its pathway. Arrows are two-way because the pipeline did not curate directions.

1. L-Glutamine amidohydrolase, EC 1.4.1.13, 1.4.7.1, 3.5.1.2, 3.5.1.38, 4.3.3.6, 6.3.5.4, 6.3.5.5
   H2O + L-glutamine zwitterion <-> NH4(+) + L-glutamate  (intracellular)
   Genes: BCG9842_B2097 or BCG9842_B4820 or BCG9842_B1502 or MetaCyc_GI5L_15_MONOMER or MetaCyc_GI5L_506_MONOMER or MetaCyc_GI5L_3705_MONOMER or MetaCyc_GI5L_4008_MONOMER or MetaCyc_GI5L_477_MONOMER or MetaCyc_GI5L_1153_MONOMER or MetaCyc_GI5L_1704_MONOMER or MetaCyc_GI5L_2186_MONOMER or MetaCyc_GI5L_3175_MONOMER or MetaCyc_GI5L_4007_MONOMER

2. L-glutamate:NAD+ oxidoreductase (deaminating), EC 1.4.1.2, 1.4.1.3, 1.4.1.4
   H2O + NAD(+) + L-glutamate <-> H(+) + NADH(2-) + NH4(+) + 2-oxoglutarate  (intracellular)
   Genes: BCG9842_B3799 or BCG9842_B3744 or BCG9842_B4791 or MetaCyc_GI5L_1483_MONOMER

3. L-Glutamate:NADP+ oxidoreductase (deaminating), EC 1.4.1.13, 1.4.1.2, 1.4.1.3, 1.4.1.4
   H2O + NADP(+) + L-glutamate <-> H(+) + NH4(+) + 2-oxoglutarate + NADPH  (intracellular)
   Genes: BCG9842_B3744 or BCG9842_B3799 or BCG9842_B4791 or MetaCyc_GI5L_506_MONOMER

4. D-Glutamine amidohydrolase, EC 3.5.1.2, 3.5.1.35, 3.5.1.38
   NH4(+) + D-glutamate <-> D-glutamine + H2O  (intracellular)
   Genes: BCG9842_B2097 or BCG9842_B4820

5. glutamate racemase, EC 5.1.1.3
   L-glutamate <-> D-glutamate  (intracellular)
   Genes: BCG9842_B0632 or MetaCyc_GI5L_2403_MONOMER or MetaCyc_GI5L_2719_MONOMER or MetaCyc_GI5L_4620_MONOMER

6. UDP-N-acetylmuramoyl-L-alanine:D-glutamate ligase(ADP-forming), EC 6.3.2.9
   H(+) + ADP + phosphate + UDP-N-acetylmuramoyl-L-alanyl-D-glutamate(4-) <-> UDP-N-acetylmuramoyl-L-alaninate(3-) + ATP + D-glutamate  (intracellular)
   Genes: BCG9842_B1228 or MetaCyc_GI5L_4033_MONOMER

7. UDP-N-acetylmuramate:L-alanine ligase (ADP-forming), EC 6.3.2.8
   H(+) + UDP-N-acetylmuramoyl-L-alaninate(3-) + ADP + phosphate <-> ATP + L-alanine zwitterion + UDP-N-acetyl-alpha-D-muramate  (intracellular)
   Genes: BCG9842_B0437 or MetaCyc_GI5L_4814_MONOMER

Subsystem: D-Glutamine and D-glutamate metabolism